A KEGG organism pathway
Organism: Diaphorobacter sp. HDW4A (Prokaryotes > Bacteria > Betaproteobacteria > Diaphorobacter)
The steps and any description are KEGG's general ones. This genome's genes are matched to them by orthology.

[Reaction sequence 1]
1. Nitrate => Nitrite. Nitrite + Acceptor + H2O <=> Nitrate + Reduced acceptor (R00798, EC 1.7.99.-). Catalysed by nitrate reductase / nitrite oxidoreductase, alpha subunit: G7047_20280; nitrate reductase / nitrite oxidoreductase, beta subunit: narH (G7047_20275); assimilatory nitrate reductase catalytic subunit: G7047_23240; nitrate reductase gamma subunit: narI (G7047_20265).
2. Nitrite => Nitric oxide. Nitric oxide + H2O + Ferricytochrome c <=> Nitrite + Ferrocytochrome c + H+ (R00783, EC 1.7.2.1). Catalysed by nitrite reductase (NO-forming) / hydroxylamine reductase: G7047_07865. Alternatively: Nitric oxide + H2O + Oxidized azurin <=> Nitrite + Reduced azurin + H+ (R00785, EC 1.7.2.1). Catalysed by nitrite reductase (NO-forming) / hydroxylamine reductase: G7047_07865.
3. Nitric oxide => Nitrous oxide. 2 Nitric oxide + 2 Ferrocytochrome c + 2 H+ <=> Nitrous oxide + 2 Ferricytochrome c + H2O (R00294, EC 1.7.2.5). Catalysed by nitric oxide reductase subunit C: G7047_07815; nitric oxide reductase subunit B: G7047_07810.
4. Nitrous oxide => Nitrogen. Nitrogen + 2 Ferricytochrome c + H2O <=> Nitrous oxide + 2 Ferrocytochrome c + 2 H+ (R02804, EC 1.7.2.4). Catalysed by nitrous-oxide reductase: G7047_01930.

[Reaction sequence 2]
1. Nitrate => Nitrite. Reaction R00798 (G7047_20280, narH, G7047_23240, narI), as in step 1 of reaction sequence 1. Alternatively: Nitrate + Hydroquinone <=> Nitrite + Quinone + H2O (R09497, EC 1.7.5.1). Catalysed by nitrate reductase / nitrite oxidoreductase, alpha subunit: G7047_20280; nitrate reductase / nitrite oxidoreductase, beta subunit: narH; nitrate reductase gamma subunit: narI.
2. Nitrite => Ammonia. Ammonia + 3 NAD+ + 2 H2O <=> Nitrite + 3 NADH + 3 H+ (R00787, EC 1.7.1.4). Catalysed by nitrite reductase [NAD(P)H] small subunit: nirD (G7047_23245); nitrite reductase [NAD(P)H] large subunit: G7047_23250.

The pathway described above: Nitrogen cycle - Diaphorobacter sp. HDW4A
KEGG pathway dih01310
Class: Pathway map

[Modules complete in this genome]
* Denitrification, nitrate => nitrogen (M00529)
* Assimilatory nitrate reduction, nitrate => ammonia (M00531)
